One subsystem of PS_DRAM_gapfilled_D-Glucose (NJPBioInfoProjects/bf768_final_project_psimiae_database), a genome-scale metabolic model of an organism or community that the file does not name: 20 reactions and 23 genes.
The model file names no subsystems; reactions are grouped by the subsystem or pathway that their identifiers have in BiGG, VMH, KEGG or MetaCyc, so a group may be only a fragment of its pathway.

reaction | equation | compartment | EC | gene rule | PMID
L-Homoserine:NAD+ oxidoreductase | NAD + L-Homoserine <-> NADH + H+ + L-Aspartate4-semialdehyde | cytosol | 1.1.1.3 | GCF_000698265.1_ASM69826v1_genomic.fna_assembly_NZ_CP007637.1_4519_CDS | -
L-Homoserine:NADP+ oxidoreductase | NADP + L-Homoserine <-> NADPH + H+ + L-Aspartate4-semialdehyde | cytosol | 1.1.1.3 | GCF_000698265.1_ASM69826v1_genomic.fna_assembly_NZ_CP007637.1_4519_CDS | -
O-phospho-L-serine phosphohydrolase | H2O + phosphoserine -> Phosphate + L-Serine | cytosol | 3.1.3.3 | GCF_000698265.1_ASM69826v1_genomic.fna_assembly_NZ_CP007637.1_478_CDS | -
L-serine ammonia-lyase | L-Serine -> NH3 + Pyruvate | cytosol | 4.3.1.19, 4.3.1.17 | (GCF_000698265.1_ASM69826v1_genomic.fna_assembly_NZ_CP007637.1_997_CDS and GCF_000698265.1_ASM69826v1_genomic.fna_assembly_NZ_CP007637.1_4418_CDS and GCF_000698265.1_ASM69826v1_genomic.fna_assembly_NZ_CP007637.1_5198_CDS) or (GCF_000698265.1_ASM69826v1_genomic.fna_assembly_NZ_CP007637.1_2505_CDS and GCF_000698265.1_ASM69826v1_genomic.fna_assembly_NZ_CP007637.1_5339_CDS) | -
L-serine hydro-lyase [adding 1-C-(indol-3-yl)glycerol 3-phosphate; L-tryptophan and glyceraldehyde-3-phosphate-forming] | L-Serine + Indoleglycerol phosphate -> H2O + L-Tryptophan + Glyceraldehyde3-phosphate | cytosol | 4.2.1.20 | GCF_000698265.1_ASM69826v1_genomic.fna_assembly_NZ_CP007637.1_35_CDS and GCF_000698265.1_ASM69826v1_genomic.fna_assembly_NZ_CP007637.1_36_CDS | -
5,10-Methylenetetrahydrofolate:glycine hydroxymethyltransferase | Tetrahydrofolate + L-Serine -> Glycine + 5-10-Methylenetetrahydrofolate + H2O | cytosol | 2.1.2.1 | - | -
L-threonine acetaldehyde-lyase (glycine-forming) | Glycine + Acetaldehyde -> L-Threonine | cytosol | 4.1.2.5 | - | -
L-threonine ammonia-lyase (2-oxobutanoate-forming) | L-Threonine -> NH3 + 2-Oxobutyrate | cytosol | 4.3.1.19 | GCF_000698265.1_ASM69826v1_genomic.fna_assembly_NZ_CP007637.1_2505_CDS and GCF_000698265.1_ASM69826v1_genomic.fna_assembly_NZ_CP007637.1_5339_CDS | -
O-phospho-L-homoserine phosphate-lyase (adding water;L-threonine-forming) | H2O + O-Phospho-L-homoserine -> Phosphate + L-Threonine | cytosol | 4.2.99.2, 4.2.3.1 | GCF_000698265.1_ASM69826v1_genomic.fna_assembly_NZ_CP007637.1_4518_CDS | -
3-Phospho-D-glycerate:NAD+ 2-oxidoreductase | NAD + 3-Phosphoglycerate <-> NADH + H+ + 3-Phosphonooxypyruvate | cytosol | 1.1.1.95 | GCF_000698265.1_ASM69826v1_genomic.fna_assembly_NZ_CP007637.1_5345_CDS | -
3-Phosphoserine:2-oxoglutarate aminotransferase | 2-Oxoglutarate + phosphoserine <-> L-Glutamate + 3-Phosphonooxypyruvate | cytosol | 2.6.1.52 | GCF_000698265.1_ASM69826v1_genomic.fna_assembly_NZ_CP007637.1_1601_CDS | -
S-aminomethyldihydrolipoylprotein:(6S)-tetrahydrofolate aminomethyltransferase (ammonia-forming) | Tetrahydrofolate + S-Aminomethyldihydrolipoylprotein -> NH3 + 5-10-Methylenetetrahydrofolate + Dihydrolipolprotein | cytosol | 2.1.2.10 | GCF_000698265.1_ASM69826v1_genomic.fna_assembly_NZ_CP007637.1_5388_CDS and GCF_000698265.1_ASM69826v1_genomic.fna_assembly_NZ_CP007637.1_4416_CDS | -
dihydrolipoylprotein:NAD+ oxidoreductase | NAD + Dihydrolipolprotein <-> NADH + H+ + Lipoylprotein | cytosol | 1.8.1.4 | GCF_000698265.1_ASM69826v1_genomic.fna_assembly_NZ_CP007637.1_1757_CDS and GCF_000698265.1_ASM69826v1_genomic.fna_assembly_NZ_CP007637.1_3476_CDS | -
D-serine ammonia-lyase | D-Serine -> NH3 + Pyruvate | cytosol | 4.3.1.18 | GCF_000698265.1_ASM69826v1_genomic.fna_assembly_NZ_CP007637.1_2396_CDS | -
D-Glycerate:NAD+ 2-oxidoreductase | NAD + Glycerate <-> NADH + H+ + Hydroxypyruvate | cytosol | 1.1.1.26, 1.1.1.29, 1.1.1.81 | GCF_000698265.1_ASM69826v1_genomic.fna_assembly_NZ_CP007637.1_888_CDS | -
choline dehydrogenase | NAD + Choline <-> NADH + H+ + Betaine aldehyde | cytosol | 1.1.1.1 | GCF_000698265.1_ASM69826v1_genomic.fna_assembly_NZ_CP007637.1_5205_CDS or GCF_000698265.1_ASM69826v1_genomic.fna_assembly_NZ_CP007637.1_1359_CDS | -
p-cumic alcohol:NAD+ oxidoreductase | H2O + NAD + Betaine aldehyde -> NADH + 2 H+ + BET | cytosol | 1.2.1.8 | GCF_000698265.1_ASM69826v1_genomic.fna_assembly_NZ_CP007637.1_5204_CDS | -
p-Cumic alcohol:NADP+ oxidoreductase | H2O + NADP + Betaine aldehyde -> NADPH + 2 H+ + BET | cytosol | 1.2.1.8 | GCF_000698265.1_ASM69826v1_genomic.fna_assembly_NZ_CP007637.1_5204_CDS | -
ATP:L-aspartate 4-phosphotransferase | L-Aspartate + ATP -> 4-Phospho-L-aspartate + ADP | cytosol | 2.7.2.4 | - | -
L-Aspartate-4-semialdehyde:NADP+ oxidoreductase (phosphorylating) | NADPH + H+ + 4-Phospho-L-aspartate -> NADP + Phosphate + L-Aspartate4-semialdehyde | cytosol | 1.2.1.11 | GCF_000698265.1_ASM69826v1_genomic.fna_assembly_NZ_CP007637.1_3674_CDS and GCF_000698265.1_ASM69826v1_genomic.fna_assembly_NZ_CP007637.1_3675_CDS | -

Genes: GCF_000698265.1_ASM69826v1_genomic.fna_assembly_NZ_CP007637.1_1757_CDS, GCF_000698265.1_ASM69826v1_genomic.fna_assembly_NZ_CP007637.1_3476_CDS, GCF_000698265.1_ASM69826v1_genomic.fna_assembly_NZ_CP007637.1_5204_CDS, GCF_000698265.1_ASM69826v1_genomic.fna_assembly_NZ_CP007637.1_997_CDS, GCF_000698265.1_ASM69826v1_genomic.fna_assembly_NZ_CP007637.1_4418_CDS, GCF_000698265.1_ASM69826v1_genomic.fna_assembly_NZ_CP007637.1_5198_CDS, GCF_000698265.1_ASM69826v1_genomic.fna_assembly_NZ_CP007637.1_2505_CDS, GCF_000698265.1_ASM69826v1_genomic.fna_assembly_NZ_CP007637.1_5339_CDS, GCF_000698265.1_ASM69826v1_genomic.fna_assembly_NZ_CP007637.1_4519_CDS, GCF_000698265.1_ASM69826v1_genomic.fna_assembly_NZ_CP007637.1_3674_CDS, GCF_000698265.1_ASM69826v1_genomic.fna_assembly_NZ_CP007637.1_3675_CDS, GCF_000698265.1_ASM69826v1_genomic.fna_assembly_NZ_CP007637.1_478_CDS, GCF_000698265.1_ASM69826v1_genomic.fna_assembly_NZ_CP007637.1_4518_CDS, GCF_000698265.1_ASM69826v1_genomic.fna_assembly_NZ_CP007637.1_5345_CDS, GCF_000698265.1_ASM69826v1_genomic.fna_assembly_NZ_CP007637.1_5388_CDS, GCF_000698265.1_ASM69826v1_genomic.fna_assembly_NZ_CP007637.1_4416_CDS, GCF_000698265.1_ASM69826v1_genomic.fna_assembly_NZ_CP007637.1_2396_CDS, GCF_000698265.1_ASM69826v1_genomic.fna_assembly_NZ_CP007637.1_888_CDS, GCF_000698265.1_ASM69826v1_genomic.fna_assembly_NZ_CP007637.1_5205_CDS, GCF_000698265.1_ASM69826v1_genomic.fna_assembly_NZ_CP007637.1_1359_CDS, GCF_000698265.1_ASM69826v1_genomic.fna_assembly_NZ_CP007637.1_35_CDS, GCF_000698265.1_ASM69826v1_genomic.fna_assembly_NZ_CP007637.1_36_CDS, GCF_000698265.1_ASM69826v1_genomic.fna_assembly_NZ_CP007637.1_1601_CDS

Subsystem: Glycine, serine and threonine metabolism